One subsystem of AGORA2 Escherichia coli DEC10B, a genome-scale metabolic model of Escherichia coli DEC10B, version 2.01: 4 reactions and 2 genes.

1. GD1b synthase
   CMP-N-acetyl-beta-neuraminate(2-) + ganglioside GM1 ⇌ CMP + GD1b + proton  (cytosol)
   Genes: WP_000347235.1 or BE88_RS03780

2. GD2 synthase
   N-Acetyl-D-galactosaminyl-1,4-beta-N-acetylneuraminyl-2,3-alpha-D- galactosyl-1,4-beta-D-glucosylceramide + CMP-N-acetyl-beta-neuraminate(2-) ⇌ CMP + GD2 + proton  (cytosol)
   Genes: WP_000347235.1 or BE88_RS03780

3. GQ1 synthase
   CMP-N-acetyl-beta-neuraminate(2-) + GT1a ⇌ CMP + GQ1 + proton  (cytosol)
   Genes: WP_000347235.1 or BE88_RS03780

4. GT1b synthase
   CMP-N-acetyl-beta-neuraminate(2-) + N-acetylneuraminosyl-D-galactosyl-N-acetyl-D-galactosaminyl-(N-acetylneuraminosyl)-D-galactosyl-D-glucosylceramide dianion ⇌ CMP + GT1b + proton  (cytosol)
   Genes: WP_000347235.1 or BE88_RS03780

Genes: WP_000347235.1, BE88_RS03780

Subsystem: O-glycan degradation